A KEGG organism pathway
Organism: Glaesserella parasuis KL0318 (Prokaryotes > Bacteria > other Gammaproteobacteria > Glaesserella)
Projected from a reference pathway through KEGG orthologs, so not all of it need apply to this organism.

[Reaction sequence 1]
1. L-Glutamate => L-Glutamyl 5-phosphate. ATP + L-Glutamate <=> ADP + L-Glutamyl 5-phosphate (R00239, EC 2.7.2.11). Catalysed by glutamate 5-kinase: JT17_00025.
2. L-Glutamyl 5-phosphate => L-Glutamate 5-semialdehyde. L-Glutamate 5-semialdehyde + Orthophosphate + NADP+ <=> L-Glutamyl 5-phosphate + NADPH + H+ (R03313, EC 1.2.1.41). Catalysed by glutamate-5-semialdehyde dehydrogenase: JT17_05155.
3. L-Glutamate 5-semialdehyde <=> (S)-1-Pyrroline-5-carboxylate. L-Glutamate 5-semialdehyde <=> (S)-1-Pyrroline-5-carboxylate + H2O (R03314). Non-enzymatic.
4. (S)-1-Pyrroline-5-carboxylate <=> L-Proline. L-Proline + NADP+ <=> (S)-1-Pyrroline-5-carboxylate + NADPH + H+ (R01251, EC 1.5.1.2). Catalysed by pyrroline-5-carboxylate reductase: JT17_11000.

[Reaction sequence 2]
1. L-Proline => (S)-1-Pyrroline-5-carboxylate. L-Proline + Quinone <=> (S)-1-Pyrroline-5-carboxylate + Hydroquinone (R01253, EC 1.5.5.2). Catalysed by RHH-type transcriptional regulator, proline utilization regulon repressor / proline dehydrogenase / delta 1-pyrroline-5-carboxylate dehydrogenase: JT17_05355.
2. (S)-1-Pyrroline-5-carboxylate <=> L-Glutamate 5-semialdehyde. L-Glutamate 5-semialdehyde <=> (S)-1-Pyrroline-5-carboxylate + H2O (R03314). Non-enzymatic.
3. L-Glutamate 5-semialdehyde => L-Glutamate. L-Glutamate 5-semialdehyde + NADP+ + H2O <=> L-Glutamate + NADPH + H+ (R13148, EC 1.2.1.88). Catalysed by RHH-type transcriptional regulator, proline utilization regulon repressor / proline dehydrogenase / delta 1-pyrroline-5-carboxylate dehydrogenase: JT17_05355.

[Further reactions]
  gamma-L-Glutamylputrescine => gamma-Glutamyl-gamma-aminobutyraldehyde. gamma-L-Glutamylputrescine + H2O + Oxygen <=> gamma-Glutamyl-gamma-aminobutyraldehyde + Ammonia + Hydrogen peroxide (R07415, EC 1.4.3.-). Catalysed by gamma-glutamylputrescine oxidase: JT17_04500.
  (S)-1-Pyrroline-5-carboxylate <=> L-Proline. L-Proline + NAD+ <=> (S)-1-Pyrroline-5-carboxylate + NADH + H+ (R01248, EC 1.5.1.2). Catalysed by pyrroline-5-carboxylate reductase: JT17_11000.
  L-Glutamate 5-semialdehyde => L-Glutamate. L-Glutamate 5-semialdehyde + NAD+ + H2O <=> L-Glutamate + NADH + H+ (R00245, EC 1.2.1.88). Catalysed by RHH-type transcriptional regulator, proline utilization regulon repressor / proline dehydrogenase / delta 1-pyrroline-5-carboxylate dehydrogenase: JT17_05355.
  (S)-1-Pyrroline-5-carboxylate => L-Glutamate. (S)-1-Pyrroline-5-carboxylate + NAD+ + 2 H2O <=> L-Glutamate + NADH + H+ (R00707, EC 1.2.1.88). Catalysed by RHH-type transcriptional regulator, proline utilization regulon repressor / proline dehydrogenase / delta 1-pyrroline-5-carboxylate dehydrogenase: JT17_05355.
  L-1-Pyrroline-3-hydroxy-5-carboxylate => Hydroxyproline. Hydroxyproline + NAD+ <=> L-1-Pyrroline-3-hydroxy-5-carboxylate + NADH + H+ (R03291, EC 1.5.1.2). Catalysed by pyrroline-5-carboxylate reductase: JT17_11000.
  L-1-Pyrroline-3-hydroxy-5-carboxylate => Hydroxyproline. Hydroxyproline + NADP+ <=> L-1-Pyrroline-3-hydroxy-5-carboxylate + NADPH + H+ (R03293, EC 1.5.1.2). Catalysed by pyrroline-5-carboxylate reductase: JT17_11000.
  L-4-Hydroxyglutamate semialdehyde => L-erythro-4-Hydroxyglutamate. L-erythro-4-Hydroxyglutamate + NADH + H+ <=> L-4-Hydroxyglutamate semialdehyde + NAD+ + H2O (R05051, EC 1.2.1.88). Catalysed by RHH-type transcriptional regulator, proline utilization regulon repressor / proline dehydrogenase / delta 1-pyrroline-5-carboxylate dehydrogenase: JT17_05355.
  L-erythro-4-Hydroxyglutamate => (4R)-4-Hydroxy-2-oxoglutarate. L-erythro-4-Hydroxyglutamate + 2-Oxoglutarate <=> (4R)-4-Hydroxy-2-oxoglutarate + L-Glutamate (R05052, EC 2.6.1.1). Catalysed by aspartate aminotransferase: JT17_01575.
  L-1-Pyrroline-3-hydroxy-5-carboxylate => L-erythro-4-Hydroxyglutamate. L-1-Pyrroline-3-hydroxy-5-carboxylate + NAD+ + 2 H2O <=> L-erythro-4-Hydroxyglutamate + NADH + H+ (R04444, EC 1.2.1.88). Catalysed by RHH-type transcriptional regulator, proline utilization regulon repressor / proline dehydrogenase / delta 1-pyrroline-5-carboxylate dehydrogenase: JT17_05355.
  L-1-Pyrroline-3-hydroxy-5-carboxylate => L-erythro-4-Hydroxyglutamate. L-1-Pyrroline-3-hydroxy-5-carboxylate + NADP+ + 2 H2O <=> L-erythro-4-Hydroxyglutamate + NADPH + H+ (R04445, EC 1.2.1.88). Catalysed by RHH-type transcriptional regulator, proline utilization regulon repressor / proline dehydrogenase / delta 1-pyrroline-5-carboxylate dehydrogenase: JT17_05355.

The pathway described above: Arginine and proline metabolism - Glaesserella parasuis KL0318
KEGG pathway hpak00330
Class: Metabolism > Amino acid metabolism

[Modules complete in this genome]
  Proline biosynthesis, glutamate => proline (M00015)
  Proline degradation, proline => glutamate (M00970)
